Flagellar assembly - Bacillus sp. OxB-1
KEGG pathway baco02040
Organism: Bacillus sp. OxB-1 (Prokaryotes > Bacteria > Bacilli > Bacillus)
Genes are placed on KEGG's reference pathway by orthology. The organism may not use every step.
Class: Cellular Processes > Cell motility

Genes:
  OXB_2041: flagellar hook-basal body protein flie [K02408]
  OXB_2042: flagellar m-ring protein [K02409]
  OXB_2043: flagellar motor switch protein g [K02410]
  OXB_2044: flagellar assembly protein [K02411]
  OXB_2045: flagellum-specific ATP synthase [K02412; EC 7.4.2.8]
  OXB_2046: flagellar flij protein [K02413]
  OXB_2048: flagellar hook-length control protein [K02414]
  OXB_2053: flagellar basal body-associated protein [K02415]
  OXB_2054: flagellar motor switch protein flim [K02416]
  OXB_2055: flagellar motor switch protein [K02417]
  OXB_2057: flagellar biosynthesis protein [K02418]
  OXB_2058: flagellar biosynthesis protein flip [K02419]
  OXB_2059: flagellar biosynthesis protein fliq [K02420]
  OXB_2060: flagellar biosynthesis protein flir [K02421]
  OXB_2063: flagellar biosynthesis protein flha [K02400]
  OXB_2061: flagellar biosynthesis protein flhb [K02401]
  OXB_2039: flagellar basal body rod protein flgb [K02387]
  OXB_2040: flagellar basal body rod protein flgc [K02388]
  OXB_2049: basal-body rod modification protein flgd [K02389]
  OXB_2051: fagellar hook-basal body protein [K02390]
  OXB_1452: flagellar basal body rod protein [K02391]
  OXB_1453: flagellar hook-basal body complex protein [K02392]
  OXB_1699: flagellar hook-associated protein 1 [K02396]
  OXB_1700: flagellar hook-associated protein flgl [K02397]
  OXB_1137: flagellin [K02406]
  OXB_1688: flagellin [K02406]
  OXB_1706: flagellin/flagellar hook associated protein [K02406]
  OXB_1738: flagellar hook-associated protein 2 [K02407]
  OXB_1689: flagellin-specific chaperone flis [K02422]
  OXB_1739: flagellar protein flis [K02422]
  OXB_1740: hypothetical protein [K02423]
  OXB_0261: flagellar motor protein motA [K02556]
  OXB_0260: flagellar motor protein motB [K02557]
  OXB_1697: negative regulator of flagellin synthesis flgm [K02398]
  OXB_2931: RNA polymerase sigma factor rpod [K03086]
  OXB_2242: RNA polymerase sigma factor [K03092]
  OXB_2071: DNA-directed RNA polymerase specialized sigma [K02405]
